Cardiolipin Biosynthesis CL(i-13:0/i-18:0/a-17:0/i-15:0)[rac] (SMP0463084)

Organism: Homo sapiens
Category: Metabolite Pathway / Metabolic

Summary
Cardiolipin (CL) is an important component of the inner mitochondrial membrane where it constitutes about 20% of the total lipid composition. It is essential for the optimal function of numerous enzymes that are involved in mitochondrial energy metabolism (Wikipedia). Cardiolipin biosynthesis occurs mainly in the mitochondria, but there also exists an alternative synthesis route for CDP-diacylglycerol that takes place in the endoplasmic reticulum. This second route may supplement this pathway. All membrane-localized enzymes are coloured dark green in the image. First, dihydroxyacetone phosphate (or glycerone phosphate) from glycolysis is used by the cytosolic enzyme glycerol-3-phosphate dehydrogenase [NAD(+)] to synthesize sn-glycerol 3-phosphate. Second, the mitochondrial outer membrane enzyme glycerol-3-phosphate acyltransferase esterifies an acyl-group to the sn-1 position of sn-glycerol 3-phosphate to form 1-acyl-sn-glycerol 3-phosphate (lysophosphatidic acid or LPA). Third, the enzyme 1-acyl-sn-glycerol-3-phosphate acyltransferase converts LPA into phosphatidic acid (PA or 1,2-diacyl-sn-glycerol 3-phosphate) by esterifying an acyl-group to the sn-2 position of the glycerol backbone. PA is then transferred to the inner mitochondrial membrane to continue cardiolipin synthesis. Fourth, magnesium-dependent phosphatidate cytidylyltransferase catalyzes the conversion of PA into CDP-diacylglycerol. Fifth, CDP-diacylglycerol--glycerol-3-phosphate 3-phosphatidyltransferase synthesizes phosphatidylglycerophosphate (PGP). Sixth, phosphatidylglycerophosphatase and protein-tyrosine phosphatase dephosphorylates PGP to form phosphatidylglycerol (PG). Last, cardiolipin synthase catalyzes the synthesis of cardiolipin by transferring a phosphatidyl group from a second CDP-diacylglycerol to PG. It requires a divalent metal cation cofactor.

References
PMID 16678169, PMID 21173190, PMID 22409430, PMID 16460752, PMID 24549054, PMID 7772607, PMID 14702039, PMID 17974005